Flavonoid, isoflavonoid, and polyphenol metabolism in Escherichia coli MP021017 5
Subsystem of AGORA2 Escherichia coli MP021017 5, a genome-scale metabolic model of Escherichia coli MP021017 5, version 2.01. It holds 23 reactions and 21 genes.

1. S-Adenosyl-L-methionine:zymosterol C-methyltransferase (AMZMT)
   S-Adenosyl-L-methionine + zymosterol ⇌ S-Adenosyl-L-homocysteine + Fecosterol + H+  (cytosol)
   Genes: ECMP0210175_RS15765 or WP_001410996.1

2. S-Adenosyl-L-methionine: Cycloartenol Methyltransferase (CARTNLMT)
   S-Adenosyl-L-methionine + Cycloartenol ⇌ 24-Methylenecycloartanol + S-Adenosyl-L-homocysteine + H+  (cytosol)
   Genes: WP_001410996.1 or ECMP0210175_RS15765

3. S-Adenosyl-L-methionine:cytochrome-c-L-lysine N6-methyltransferase (CCLYSMT)
   Protein N6,N6-dimethyl-L-lysine + S-Adenosyl-L-methionine ⇌ Protein N6,N6,N6-trimethyl-L-lysine + S-Adenosyl-L-homocysteine  (cytosol)
   Genes: ECMP0210175_RS12750

4. S-Adenosyl-L-methionine:calmodulin-L-lysine N6-methyltransferase (CLYSMT)
   S-Adenosyl-L-methionine + Calmodulin L-lysine ⇌ S-Adenosyl-L-homocysteine + Calmodulin N6-methyl-L-lysine + H+  (cytosol)
   Genes: ECMP0210175_RS12750

5. S-adenosyl-L-methionine:16-methoxy-2,3-dihydro-3-hydroxytabersonine N-methyltransferase (MDHHTMT)
   16-Methoxy-2,3-dihydro-3-hydroxytabersonine + S-Adenosyl-L-methionine ⇌ S-Adenosyl-L-homocysteine + Deacetoxyvindoline + H+  (cytosol)
   Genes: ECMP0210175_RS00880 or WP_001687207.1

6. S-Adenosyl-L-methionine:5,7,4-trihydroxyflavone 4-O-methyltransferase (SMTHFMT)
   S-Adenosyl-L-methionine + Apigenin ⇌ Acacetin + S-Adenosyl-L-homocysteine + H+  (cytosol)
   Genes: ECMP0210175_RS09295 or WP_000098911.1

7. hydroxycinnamoyl-CoA:anthocyanidin 3,5-diglucoside 5-O-glucoside-6-O-hydroxycinnamoyltransferase (HCCOAHCLT)
   Caffeoyl-CoA + Pelargonidin 3,5-di-beta-D-glucoside ⇌ CoA + H+ + Pelargonidin 3-glucoside 5-caffeoylglucoside  (cytosol)
   Genes: ECMP0210175_RS21065

8. hydroxycinnamoyl-CoA:anthocyanidin 3,5-diglucoside 5-O-glucoside-6-O-hydroxycinnamoyltransferase (HCCOAHCMLT)
   Caffeoyl-CoA + Delphinidin 3,5-diglucoside ⇌ CoA + Delphinidin 3-glucoside 5-caffoyl-glucoside + H+  (cytosol)
   Genes: ECMP0210175_RS21065

9. hydroxycinnamoyl-CoA:anthocyanidin 3,5-diglucoside 5-O-glucoside-6-O-hydroxycinnamoyltransferase (HCCOAHCT)
   4-coumaroyl-CoA(4-) + Pelargonidin 3,5-di-beta-D-glucoside ⇌ Pelargonidin 3-O-beta-D-glucoside 5-O-(6-coumaroyl-beta-D-glucoside) + CoA  (cytosol)
   Genes: ECMP0210175_RS21065

10. hydroxycinnamoyl-CoA:anthocyanidin 3,5-diglucoside 5-O-glucoside-6-O-hydroxycinnamoyltransferase (HCLCOAHCT)
   4-coumaroyl-CoA(4-) + Delphinidin 3,5-diglucoside ⇌ Delphinidin 3-O-beta-D-glucoside 5-O-(6-coumaroyl-beta-D-glucoside) + CoA  (cytosol)
   Genes: ECMP0210175_RS21065

11. hydroxycinnamoyl-CoA:anthocyanidin 3,5-diglucoside 5-O-glucoside-6-O-hydroxycinnamoyltransferase (HCMLCOAHCLT)
   Caffeoyl-CoA + Cyanin ⇌ Cyanidin 3-glucoside 5-caffeoylglucoside + CoA + H+  (cytosol)
   Genes: ECMP0210175_RS21065

12. hydroxycinnamoyl-CoA:anthocyanidin 3,5-diglucoside 5-O-glucoside-6-O-hydroxycinnamoyltransferase (HCMLCOAHCT)
   4-coumaroyl-CoA(4-) + Cyanin ⇌ Cyanidin 3-O-beta-D-glucoside 5-O-(6-coumaroyl-beta-D-glucoside) + CoA  (cytosol)
   Genes: ECMP0210175_RS21065

13. Kievitone-hydrate hydro-lyase (KVTNHHL)
   Kievitone hydrate ⇌ H2O + Kievitone  (cytosol)
   Genes: ECMP0210175_RS07140

14. 4-Methylumbelliferyl-acetate acylhydrolase (MBFRLAAH)
   4-Methylumbelliferyl acetate + H2O ⇌ Acetate + H+ + Hymecromone  (cytosol)
   Genes: WP_000801858.1 or ECMP0210175_RS02050

15. Malonyl-CoA:anthranilate N-malonyltransferase (MCOAMT)
   anthranilate + Malonyl-CoA ⇌ CoA + N-Malonylanthranilate  (cytosol)
   Genes: WP_001186650.1 or ECMP0210175_RS01040

16. (R)-mandelate:NAD+ 2-oxidoreductase (MNDLTOR)
   NAD+ + (R)-Mandelate ⇌ Benzoylformate + H+ + NADH  (cytosol)
   Genes: WP_001687776.1 or ECMP0210175_RS19265 or WP_000799956.1

17. quercetin:oxygen 2,3-oxidoreductase (decyclizing) (QRCTNOR)
   O2 + Quercetin ⇌ 2-Protocatechoylphloroglucinolcarboxylate + carbon monoxide  (cytosol)
   Genes: WP_000639811.1

18. (R)-(+)-Citronellal:NAD+ Oxidoreductase (RCTRNLOR)
   H2O + NAD+ + (R)-(+)-Citronellal ⇌ Citronellate + 2 H+ + NADH  (cytosol)
   Genes: WP_000799956.1 or WP_001687776.1 or ECMP0210175_RS19265

19. (S)-(-)-Citronellal:NAD+ Oxidoreductase (SCTRNLOR)
   H2O + NAD+ + (S)-3,7-Dimethyloct-6-enal ⇌ Citronellate + 2 H+ + NADH  (cytosol)
   Genes: WP_001687776.1 or ECMP0210175_RS19265 or WP_000799956.1

20. thiomorpholine-3-carboxylate:NADP+ 5,6-oxidoreductase (TMCOR)
   NADP+ + Thiomorpholine 3-carboxylate ⇌ 3,4-Dehydrothiomorpholine-3-carboxylate + H+ + NADPH  (cytosol)
   Genes: ECMP0210175_RS04985 or WP_001028095.1

21. thiomorpholine-3-carboxylate:NAD+ 5,6-oxidoreductase (TMRPNCOR)
   NAD+ + Thiomorpholine 3-carboxylate ⇌ 3,4-Dehydrothiomorpholine-3-carboxylate + H+ + NADH  (cytosol)
   Genes: ECMP0210175_RS04985 or WP_001028095.1

22. violaxanthin-neoxanthin isomerase (epoxide-opening) (VXNTHNNI)
   Violaxanthin ⇌ Neoxanthin  (cytosol)
   Genes: ECMP0210175_RS00155 or ECMP0210175_RS03850

23. violaxanthin-neoxanthin isomerase (epoxide-opening) (VXTHNNXI)
   9-cis-Neoxanthin ⇌ 9-cis-Violaxanthin  (cytosol)
   Genes: ECMP0210175_RS03850 or ECMP0210175_RS00155

Genes: ECMP0210175_RS15765, WP_001410996.1, ECMP0210175_RS12750, ECMP0210175_RS21065, ECMP0210175_RS07140, WP_000801858.1, ECMP0210175_RS02050, WP_001186650.1, ECMP0210175_RS01040, ECMP0210175_RS00880, WP_001687207.1, WP_001687776.1, ECMP0210175_RS19265, WP_000799956.1, WP_000639811.1, ECMP0210175_RS09295, WP_000098911.1, ECMP0210175_RS04985, WP_001028095.1, ECMP0210175_RS00155, ECMP0210175_RS03850